L-proline biosynthesis III in an organism or community that the file does not name
Subsystem of Leptolyngbya_sp.O-77 (paromita98/RECONSTRUCTION-OF-GENOME-SCALE-METABOLIC-MODEL), a genome-scale metabolic model of an organism or community that the file does not name. It holds 6 reactions and 1 gene.

1. trans-4-Hydroxy-L-proline:NAD+ 5-oxidoreductase, EC 1.5.1.2
   NAD + trans-4-Hydroxy-L-proline -> 2 H+ + NADH + 3-Hydroxy-L-1-pyrroline-5-carboxylate  (cytosol)
   Genes: NZ_AP017367_1_2927661_2926867

2. trans-4-Hydroxy-L-proline:NADP+ 5-oxidoreductase, EC 1.5.1.2
   NADP + trans-4-Hydroxy-L-proline -> 2 H+ + NADPH + 3-Hydroxy-L-1-pyrroline-5-carboxylate  (cytosol)
   Genes: NZ_AP017367_1_2927661_2926867

3. L-glutamate 5-semialdehyde dehydratase (spontaneous)
   L-Glutamate5-semialdehyde -> H2O + H+ + 1-Pyrroline-5-carboxylate  (cytosol)

4. L-Proline:NAD+ 5-oxidoreductase, EC 1.5.1.2
   2 H+ + NADH + 1-Pyrroline-5-carboxylate -> NAD + L-Proline  (cytosol)
   Genes: NZ_AP017367_1_2927661_2926867

5. proline oxidase, EC 1.5.1.2
   L-Proline + Ubiquinone-8 -> H+ + 1-Pyrroline-5-carboxylate + Ubiquinol-8  (cytosol)
   Genes: NZ_AP017367_1_2927661_2926867

6. L-Proline:NADP+ 5-oxidoreductase, EC 1.5.1.2
   2 H+ + NADPH + 1-Pyrroline-5-carboxylate -> NADP + L-Proline  (cytosol)
   Genes: NZ_AP017367_1_2927661_2926867